A KEGG organism pathway
Organism: Aggregatibacter actinomycetemcomitans 624 (Prokaryotes > Bacteria > other Gammaproteobacteria > Aggregatibacter)
Genes are placed on KEGG's reference pathway by orthology. The organism may not use every step.

## Reaction sequence 1
1) L-Glutamate => L-Glutamyl-tRNA(Glu). tRNA(Glu) + L-Glutamate + ATP <=> L-Glutamyl-tRNA(Glu) + Diphosphate + AMP (R05578, EC 6.1.1.17). Catalysed by glutamyl-tRNA synthetase: ACT75_08705.
2) L-Glutamyl-tRNA(Glu) => (S)-4-Amino-5-oxopentanoate. L-Glutamyl-tRNA(Glu) + NADPH + H+ <=> (S)-4-Amino-5-oxopentanoate + tRNA(Glu) + NADP+ (R04109, EC 1.2.1.70). Catalysed by glutamyl-tRNA reductase: hemA (ACT75_01740).
3) (S)-4-Amino-5-oxopentanoate => 5-Aminolevulinate. 5-Aminolevulinate <=> (S)-4-Amino-5-oxopentanoate (R02272, EC 5.4.3.8). Catalysed by glutamate-1-semialdehyde 2,1-aminomutase: ACT75_01475.
4) 5-Aminolevulinate => Porphobilinogen. 2 5-Aminolevulinate <=> Porphobilinogen + 2 H2O (R00036, EC 4.2.1.24). Catalysed by porphobilinogen synthase: ACT75_04065.
5) Porphobilinogen => Hydroxymethylbilane. 4 Porphobilinogen + H2O <=> Hydroxymethylbilane + 4 Ammonia (R00084, EC 2.5.1.61). Catalysed by hydroxymethylbilane synthase: ACT75_04925.
6) Hydroxymethylbilane => Uroporphyrinogen III. Hydroxymethylbilane <=> Uroporphyrinogen III + H2O (R03165, EC 4.2.1.75). Catalysed by uroporphyrinogen-III synthase: ACT75_04920.
7) Uroporphyrinogen III => Coproporphyrinogen III. Uroporphyrinogen III <=> Coproporphyrinogen III + 4 CO2 (R03197, EC 4.1.1.37). Catalysed by uroporphyrinogen decarboxylase: hemE (ACT75_04970).
8) Coproporphyrinogen III => Protoporphyrinogen IX. Coproporphyrinogen III + 2 S-Adenosyl-L-methionine <=> Protoporphyrinogen IX + 2 CO2 + 2 L-Methionine + 2 5'-Deoxyadenosine (R06895, EC 1.3.98.3). Catalysed by oxygen-independent coproporphyrinogen III oxidase: ACT75_07055.
9) Protoporphyrinogen IX => Protoporphyrin. Protoporphyrinogen IX + 3 Quinone <=> Protoporphyrin + 3 Hydroquinone (R09489, EC 1.3.5.3). Catalysed by menaquinone-dependent protoporphyrinogen oxidase: ACT75_03940.
10) Protoporphyrin => Heme. Protoporphyrin + Fe2+ <=> Heme + 2 H+ (R00310, EC 4.98.1.1). Catalysed by protoporphyrin/coproporphyrin ferrochelatase: hemH (ACT75_01590).

## Further reactions
* Uroporphyrinogen III => Precorrin 2. 2 S-Adenosyl-L-methionine + Uroporphyrinogen III <=> 2 S-Adenosyl-L-homocysteine + Precorrin 2 (R03194, EC 2.1.1.107). Catalysed by uroporphyrin-III C-methyltransferase: ACT75_04915.
* Coproporphyrin III => Fe-coproporphyrin III. Fe-coproporphyrin III + 2 H+ <=> Coproporphyrin III + Fe2+ (R11329, EC 4.99.1.9). Catalysed by protoporphyrin/coproporphyrin ferrochelatase: hemH.
* Uroporphyrinogen I => Coproporphyrinogen I. Uroporphyrinogen I <=> Coproporphyrinogen I + 4 CO2 (R04972, EC 4.1.1.37). Catalysed by uroporphyrinogen decarboxylase: hemE.

This pathway is Porphyrin metabolism - Aggregatibacter actinomycetemcomitans 624.
KEGG pathway aact00860
Class: Metabolism > Metabolism of cofactors and vitamins

## Modules complete in this genome
* Heme biosynthesis, plants and bacteria, glutamate => heme (M00121)
